One subsystem of SRR9274662.asm1 (Gibbons-Lab/2021_microbiome_course_data), a genome-scale metabolic model of an organism or community that the file does not name: 78 reactions and 4 genes.
The model file names no subsystems; reactions are grouped by the subsystem or pathway that their identifiers have in BiGG, VMH, KEGG or MetaCyc, so a group may be only a fragment of its pathway.

- 2',3'-Cyclic AMP [extracellular space] <-> 2',3'-Cyclic AMP [periplasm]. 23cAMP transport via diffusion (extracellular to periplasm), no gene assigned.
- 2',3'-Cyclic CMP [extracellular space] <-> 2',3'-Cyclic CMP [periplasm]. 23cCMP transport via diffusion (extracellular to periplasm), no gene assigned.
- 2',3'-Cyclic GMP [extracellular space] <-> 2',3'-Cyclic GMP [periplasm]. 23cGMP transport via diffusion (extracellular to periplasm), no gene assigned.
- 2',3'-Cyclic UMP [extracellular space] <-> 2',3'-Cyclic UMP [periplasm]. 23cUMP transport via diffusion (extracellular to periplasm), no gene assigned.
- N-Acetyl-D-glucosamine [extracellular space] <-> N-Acetyl-D-glucosamine [periplasm]. N-Acetyl-D-glucosamine transport via diffusion (extracellular to periplasm), no gene assigned.
- 2-Aminoethylphosphonate [extracellular space] <-> 2-Aminoethylphosphonate [periplasm]. AEP transport via diffusion extracellular to periplasm, no gene assigned.
- L-Alanine [extracellular space] <-> L-Alanine [periplasm]. L-alanine transport via diffusion (extracellular to periplasm), no gene assigned.
- N-Acetyl-D-glucosamine(anhydrous)N-Acetylmuramic acid [extracellular space] <-> N-Acetyl-D-glucosamine(anhydrous)N-Acetylmuramic acid [periplasm]. GlcNAc-anhMurNAc transport via diffusion (extracellular to periplasm), no gene assigned.
- L-Arabinose [extracellular space] <-> L-Arabinose [periplasm]. L-arabinose transport via diffusion (extracellular to periplasm), no gene assigned.
- L-Arginine [extracellular space] <-> L-Arginine [periplasm]. L-arginine transport via diffusion (extracellular to periplasm), no gene assigned.
- L-Asparagine [extracellular space] <-> L-Asparagine [periplasm]. L-asparagine transport via diffusion (extracellular to periplasm), no gene assigned.
- Butyrate (n-C4:0) [extracellular space] <-> Butyrate (n-C4:0) [periplasm]. Butyrate transport via diffusion (extracellular to periplasm), no gene assigned.
- Cadmium [extracellular space] <-> Cadmium [periplasm]. Cadmium (Cd+2) transport via diffusion (extracellular to periplasm), no gene assigned.
- Cellobiose [extracellular space] <-> Cellobiose [periplasm]. Cellobiose transport transport via diffusion extracellular to periplasm, no gene assigned.
- Chloramphenicol [extracellular space] <-> Chloramphenicol [periplasm]. Chloramphenicol transport via diffusion (extracellular to periplasm), no gene assigned.
- CO2 [extracellular space] <-> CO2 [periplasm]. CO2 transport via diffusion (extracellular to periplasm), spontaneous (no gene).
- DAMP [extracellular space] <-> DAMP [periplasm]. DAMP transport via diffusion (extracellular to periplasm), no gene assigned.
- Decanoate (n-C10:0) [extracellular space] <-> Decanoate (n-C10:0) [periplasm]. Decanoate transport via diffusion (extracellular to periplasm), no gene assigned.
- DCMP [extracellular space] <-> DCMP [periplasm]. DCMP transport via diffusion (extracellular to periplasm), no gene assigned.
- DGMP [extracellular space] <-> DGMP [periplasm]. DGMP transport via diffusion (extracellular to periplasm), no gene assigned.
- DIMP C10H12N4O7P [extracellular space] <-> DIMP C10H12N4O7P [periplasm]. DIMP transport via diffusion (extracellular to periplasm), no gene assigned.
- Doxorubicin [extracellular space] <-> Doxorubicin [periplasm]. Doxorubicin transport via diffusion (extracellular to periplasm), no gene assigned.
- DTMP [extracellular space] <-> DTMP [periplasm]. DTMP transport via diffusion (extracellular to periplasm), no gene assigned.
- DUMP [extracellular space] <-> DUMP [periplasm]. DUMP transport via diffusion (extracellular to periplasm), no gene assigned.
- Ethanolamine [extracellular space] <-> Ethanolamine [periplasm]. Ethanolamine transport via diffusion (extracellular), no gene assigned.
- Fe2+ [extracellular space] <-> Fe2+ [periplasm]. Iron (II) transport via diffusion (extracellular to periplasm), encoded by k141_109_129.
- D-Fructose [extracellular space] <-> D-Fructose [periplasm]. D-fructose transport via diffusion (extracellular to periplasm), no gene assigned.
- L-Fucose [extracellular space] <-> L-Fucose [periplasm]. L-fucose transport via diffusion (extracellular to periplasm), no gene assigned.
- Fusidic acid [extracellular space] <-> Fusidic acid [periplasm]. Fusidic acid transport via diffusion (extracellular to periplasm), no gene assigned.
- Beta D-Galactose [extracellular space] <-> Beta D-Galactose [periplasm]. Beta D-galactose transport via diffusion (extracellular to periplasm), no gene assigned.
- D-Galactarate [extracellular space] <-> D-Galactarate [periplasm]. D-galactarte transport via diffusion (extracellular to periplasm), no gene assigned.
- L-Glutamine [extracellular space] <-> L-Glutamine [periplasm]. L-glutamine transport via diffusion (extracellular to periplasm), no gene assigned.
- L-Glutamate [extracellular space] <-> L-Glutamate [periplasm]. L-glutamate transport via diffusion (extracellular to periplasm), no gene assigned.
- Glycine betaine [extracellular space] <-> Glycine betaine [periplasm]. Glycine betaine transport via diffusion (extracellular to periplasm), no gene assigned.
- Glycerol 2-phosphate [extracellular space] <-> Glycerol 2-phosphate [periplasm]. Glycerol-2-phosphate transport via diffusion (extracellular to periplasm), no gene assigned.
- Reduced glutathione [extracellular space] <-> Reduced glutathione [periplasm]. Glutathione transport via diffusion (extracellular to periplasm), no gene assigned.
- H2O [extracellular space] <-> H2O [periplasm]. H2O transport via diffusion (extracellular to periplasm), spontaneous (no gene).
- Hydrogen sulfide [extracellular space] <-> Hydrogen sulfide [periplasm]. H2s transport via diffusion (extracellular to periplasm), no gene assigned.
- Hydrogen [extracellular space] <-> Hydrogen [periplasm]. Hydrogen transport via diffusion (extracellular to periplasm), encoded by k141_90_101 and k141_90_103.
- L-Histidine [extracellular space] <-> L-Histidine [periplasm]. L-histidine transport via diffusion (extracellular to periplasm), no gene assigned.
- Hexanoate (n-C6:0) [extracellular space] <-> Hexanoate (n-C6:0) [periplasm]. Hexanoate transport via diffusion (extracellular to periplasm), no gene assigned.
- L-Isoleucine [extracellular space] <-> L-Isoleucine [periplasm]. L-isoleucine transport via diffusion (extracellular to periplasm), no gene assigned.
- Indole [extracellular space] <-> Indole [periplasm]. Indole transport via diffusion (extracellular to periplasm), no gene assigned.
- L-alanine-D-glutamate [extracellular space] <-> L-alanine-D-glutamate [periplasm]. L-alanyl-D-glutamate transport via diffusion (extracellular to periplasm), no gene assigned.
- L-alanine-L-glutamate [extracellular space] <-> L-alanine-L-glutamate [periplasm]. L-alanyl-L-glutamate transport via diffusion (extracellular to periplasm), no gene assigned.
- Lactose [extracellular space] <-> Lactose [periplasm]. Lactose transport via diffusion (extracellular to periplasm), no gene assigned.
- D-Mannose [extracellular space] <-> D-Mannose [periplasm]. D-mannose transport via diffusion (extracellular to periplasm), no gene assigned.
- Methanol [extracellular space] <-> Methanol [periplasm]. Methanol transport via diffusion (extracellular to periplasm), spontaneous (no gene).
- L-Methionine [extracellular space] <-> L-Methionine [periplasm]. L-methionine transport via diffusion (extracellular to periplasm), no gene assigned.
- Magnesium [extracellular space] <-> Magnesium [periplasm]. Magnesium (Mg+2) transport via diffusion (extracellular to periplasm), no gene assigned.
- Ammonium [extracellular space] <-> Ammonium [periplasm]. Ammonia transport via diffusion (extracellular to periplasm), spontaneous (no gene).
- Nickel [extracellular space] <-> Nickel [periplasm]. Nickel transport via diffusion (extracellular to periplasm), no gene assigned.
- Nitrite [extracellular space] <-> Nitrite [periplasm]. Nitrite transport via diffusion (extracellular to periplasm), no gene assigned.
- Nitrate [extracellular space] <-> Nitrate [periplasm]. Nitrate transport via diffusion (extracellular to periplasm), no gene assigned.
- O2 [extracellular space] <-> O2 [periplasm]. Oxygen transport via diffusion (extracellular to periplasm), spontaneous (no gene).
- Octanoate (n-C8:0) [extracellular space] <-> Octanoate (n-C8:0) [periplasm]. Octanoate transport via diffusion (extracellular to periplasm), no gene assigned.
- Ornithine [extracellular space] <-> Ornithine [periplasm]. Ornithine transport via diffusion (extracellular to periplasm), no gene assigned.
- Phenethylamine [extracellular space] <-> Phenethylamine [periplasm]. Phenethylamine transport via diffusion (extracellular to periplasm), no gene assigned.
- L-Prolinylglycine [extracellular space] <-> L-Prolinylglycine [periplasm]. L-Prolinylglycine transport via diffusion (extracellular to periplasm), no gene assigned.
- L-Proline [extracellular space] <-> L-Proline [periplasm]. L-proline transport via diffusion (extracellular to periplasm), no gene assigned.
- O-Phospho-L-serine [extracellular space] <-> O-Phospho-L-serine [periplasm]. Phospho-L-serine transport via diffusion (extracellular to periplasm), no gene assigned.
- Putrescine [extracellular space] <-> Putrescine [periplasm]. Putrescine transport via diffusion (extracellular to periplasm), no gene assigned.
- Alpha-D-Ribose 5-phosphate [extracellular space] <-> Alpha-D-Ribose 5-phosphate [periplasm]. Ribose 5-phosphate transport via diffusion (extracellular to periplasm), no gene assigned.
- Salmochelin-SX [extracellular space] <-> Salmochelin-SX [periplasm]. Salmochelin SX via diffusion extracellular to periplasm, no gene assigned.
- Selenate [extracellular space] <-> Selenate [periplasm]. Selenate transport via diffusion (extracellular to periplasm), no gene assigned.
- Selenite [extracellular space] <-> Selenite [periplasm]. Selenite transport via diffusion (extracellular to periplasm), no gene assigned.
- Sulfite [extracellular space] <-> Sulfite [periplasm]. Sulfite transport via diffusion (extracellular to periplasm), no gene assigned.
- Sulfate [extracellular space] <-> Sulfate [periplasm]. Sulfate transport via diffusion (extracellular to periplasm), encoded by k141_35_22.
- Spermidine [extracellular space] <-> Spermidine [periplasm]. Spermidine transport via diffusion (extracellular to periplasm), no gene assigned.
- Sucrose [extracellular space] <-> Sucrose [periplasm]. Sucrose transport transport via diffusion (extracellular to periplasm), no gene assigned.
- D-tartrate [extracellular space] <-> D-tartrate [periplasm]. D-tartrate transport via diffusion (extracellular to periplasm), no gene assigned.
- L-Threonine O-3-phosphate [extracellular space] <-> L-Threonine O-3-phosphate [periplasm]. Phospho-L-threonine transport via diffusion (extracellular to periplasm), no gene assigned.
- Trehalose [extracellular space] <-> Trehalose [periplasm]. Trehalose transport via diffusion (extracellular to periplasm), no gene assigned.
- Tetracycline [extracellular space] <-> Tetracycline [periplasm]. Tetracycline transport via diffusion (extracellular to periplasm), no gene assigned.
- UDPglucose [extracellular space] <-> UDPglucose [periplasm]. UDPglucose transport via diffusion (extracellular to periplasm), no gene assigned.
- L-Valine [extracellular space] <-> L-Valine [periplasm]. L-valine transport via diffusion (extracellular to periplasm), no gene assigned.
- Xanthosine 5'-phosphate [extracellular space] <-> Xanthosine 5'-phosphate [periplasm]. XMP transport via diffusion (extracellular to periplasm), no gene assigned.
- D-Xylose [extracellular space] <-> D-Xylose [periplasm]. D-xylose transport via diffusion (extracellular to periplasm), no gene assigned.

Genes: k141_109_129, k141_90_101, k141_90_103, k141_35_22

Subsystem: Transport, Outer Membrane Porin